TBepi2057 (joshamilton/Hamilton_acI_2017): Citrate cycle (TCA cycle)
Organism: an organism or community that the file does not name
10 reactions and 9 genes.
The model file names no subsystems; reactions are grouped by the subsystem or pathway that their identifiers have in BiGG, VMH, KEGG or MetaCyc, so a group may be only a fragment of its pathway.

1. Isocitrate:NADP+ oxidoreductase (decarboxylating) (rxn01387_c), EC 1.1.1.42
   Isocitrate <=> Oxalosuccinate  (cytosol)
   Genes: TBepi2057_CDS_1038

2. Oxalosuccinate:NADP+ oxidoreductase (decarboxylating) (rxn00199_c), EC 1.1.1.42, 4.1.1.-
   Oxalosuccinate => 2-Oxoglutarate  (cytosol)
   Genes: TBepi2057_CDS_1038

3. 2-Oxoglutarate:Thiamin diphosphate 2-oxidoreductase(decarboxylating (rxn00441_c), EC 1.2.4.2
   2-Oxoglutarate + TPP => 3-Carboxy-1-hydroxypropyl-ThPP  (cytosol)
   Genes: TBepi2057_CDS_1535

4. 3-Carboxy-1-hydroxypropyl-ThPP:lipoamde (rxn02376_c), EC 1.2.4.2
   Lipoamide + 3-Carboxy-1-hydroxypropyl-ThPP <=> TPP + S-Succinyldihydrolipoamide  (cytosol)
   Genes: TBepi2057_CDS_1535

5. (S)-malate:NAD+ oxidoreductase (rxn00248_c), EC 1.1.1.299, 1.1.1.37
   L-Malate <=> Oxaloacetate  (cytosol)
   Genes: TBepi2057_CDS_1037

6. Citrate oxaloacetate-lyase ((pro-3S)-CH2COO- -> acetyl-CoA) (rxn00256_c), EC 2.3.3.1, 2.3.3.16, 2.3.3.3
   Oxaloacetate => Citrate  (cytosol)
   Genes: TBepi2057_CDS_1094

7. citrate hydro-lyase (rxn00974_c), EC 4.2.1.3, 4.2.1.4
   Citrate <=> cis-Aconitate  (cytosol)
   Genes: unknown gene and TBepi2057_CDS_972

8. isocitrate hydro-lyase (rxn01388_c), EC 4.2.1.3
   Isocitrate <=> cis-Aconitate  (cytosol)
   Genes: unknown gene and TBepi2057_CDS_972

9. (S)-Malate hydro-lyase (rxn00799_c), EC 4.2.1.2
   L-Malate <=> Fumarate  (cytosol)
   Genes: TBepi2057_CDS_1179

10. Succinate:CoA ligase (ADP-forming) (rxn00285_c), EC 6.2.1.5
   Succinate <=> Succinyl-CoA  (cytosol)
   Genes: (TBepi2057_CDS_1030 or TBepi2057_CDS_1031) and TBepi2057_CDS_1032

Genes: TBepi2057_CDS_1038, TBepi2057_CDS_1037, TBepi2057_CDS_972, TBepi2057_CDS_1535, TBepi2057_CDS_1179, TBepi2057_CDS_1094, TBepi2057_CDS_1030, TBepi2057_CDS_1031, TBepi2057_CDS_1032